Pathway: Microbial metabolism in diverse environments - Endozoicomonas montiporae (part 2 of 2)
KEGG pathway emp01120
Organism: Endozoicomonas montiporae (Prokaryotes > Bacteria > other Gammaproteobacteria > Endozoicomonas)
Projected from a reference pathway through KEGG orthologs, so not all of it need apply to this organism.

Further reactions
* (S)-4-Amino-5-oxopentanoate <=> 5-Aminolevulinate. 5-Aminolevulinate <=> (S)-4-Amino-5-oxopentanoate (R02272, EC 5.4.3.8). Catalysed by glutamate-1-semialdehyde 2,1-aminomutase: hemL (EZMO1_4412).
* 5-Aminolevulinate <=> Porphobilinogen. 2 5-Aminolevulinate <=> Porphobilinogen + 2 H2O (R00036, EC 4.2.1.24). Catalysed by porphobilinogen synthase: hemB (EZMO1_4744).
* Porphobilinogen <=> Hydroxymethylbilane. 4 Porphobilinogen + H2O <=> Hydroxymethylbilane + 4 Ammonia (R00084, EC 2.5.1.61). Catalysed by hydroxymethylbilane synthase: hemC (EZMO1_0431).
* Hydroxymethylbilane <=> Uroporphyrinogen III. Hydroxymethylbilane <=> Uroporphyrinogen III + H2O (R03165, EC 4.2.1.75). Catalysed by uroporphyrinogen-III synthase: hemD (EZMO1_0430).
* Uroporphyrinogen III <=> Precorrin 2. 2 S-Adenosyl-L-methionine + Uroporphyrinogen III <=> 2 S-Adenosyl-L-homocysteine + Precorrin 2 (R03194, EC 2.1.1.107). Catalysed by uroporphyrin-III C-methyltransferase / precorrin-2 dehydrogenase / sirohydrochlorin ferrochelatase: cysG (EZMO1_2219); uroporphyrin-III C-methyltransferase: hemX (EZMO1_0429).
* Precorrin 2 <=> Sirohydrochlorin. Precorrin 2 + NAD+ <=> Sirohydrochlorin + NADH + H+ (R03947, EC 1.3.1.76). Catalysed by uroporphyrin-III C-methyltransferase / precorrin-2 dehydrogenase / sirohydrochlorin ferrochelatase: cysG.
* Isocitrate <=> Glyoxylate. Isocitrate <=> Succinate + Glyoxylate (R00479, EC 4.1.3.1). Catalysed by isocitrate/methylisocitrate lyase: icl.
* 3-Phospho-D-glycerate <=> 3-Phosphonooxypyruvate. 3-Phospho-D-glycerate + NAD+ <=> 3-Phosphonooxypyruvate + NADH + H+ (R01513, EC 1.1.1.95). Catalysed by D-3-phosphoglycerate dehydrogenase / 2-oxoglutarate reductase: serA (EZMO1_0229).
* Glycerone phosphate <=> Methylglyoxal. Glycerone phosphate <=> Methylglyoxal + Orthophosphate (R01016, EC 4.2.3.3). Catalysed by methylglyoxal synthase: mgsA (EZMO1_3254).
* D-Fructose 6-phosphate <=> D-Fructose 1,6-bisphosphate. Diphosphate + D-Fructose 6-phosphate <=> Orthophosphate + D-Fructose 1,6-bisphosphate (R00764, EC 2.7.1.90). Catalysed by ATP-dependent phosphofructokinase / diphosphate-dependent phosphofructokinase: pfkA1.
* D-Ribose 5-phosphate <=> 5-Phospho-alpha-D-ribose 1-diphosphate. ATP + D-Ribose 5-phosphate <=> AMP + 5-Phospho-alpha-D-ribose 1-diphosphate (R01049, EC 2.7.6.1). Catalysed by ribose-phosphate pyrophosphokinase: prpS (EZMO1_3831).
* Glutaconyl-1-CoA <=> Crotonoyl-CoA. Glutaconyl-1-CoA <=> Crotonoyl-CoA + CO2 (R03028, EC 1.3.8.6, 7.2.4.5). Catalysed by carboxybiotin decarboxylase: oadB (EZMO1_3255).
* L-Serine <=> O-Acetyl-L-serine. L-Serine + Acetyl-CoA <=> O-Acetyl-L-serine + CoA (R00586, EC 2.3.1.30). Catalysed by serine O-acetyltransferase: cysE (EZMO1_1882).
* Hydrogen sulfide + O-Acetyl-L-serine <=> Acetate + L-Cysteine. O-Acetyl-L-serine + Hydrogen sulfide <=> L-Cysteine + Acetate (R00897, EC 2.5.1.47). Catalysed by cysteine synthase: cysK1 (EZMO1_1101), cysK2 (EZMO1_2366).
* L-Serine <=> 5,10-Methylenetetrahydromethanopterin. L-Serine + 5,6,7,8-Tetrahydromethanopterin <=> 5,10-Methylenetetrahydromethanopterin + Glycine + H2O (R09099, EC 2.1.2.1). Catalysed by glycine hydroxymethyltransferase: glyA.
* 2-Phospho-D-glycerate <=> 3-Phospho-D-glycerate (R01518, EC 5.4.2.12). Catalysed by 2,3-bisphosphoglycerate-independent phosphoglycerate mutase: gpmI (EZMO1_0784).
* alpha-D-Glucose 6-phosphate <=> beta-D-Fructose 6-phosphate (R02740, EC 5.3.1.9). Catalysed by glucose-6-phosphate isomerase: gpi.
* Homogentisate <=> 4-Maleylacetoacetate. Homogentisate + Oxygen <=> 4-Maleylacetoacetate (R02519, EC 1.13.11.5). Catalysed by homogentisate 1,2-dioxygenase: hgd (EZMO1_2372).
* 4-Hydroxybenzoate <=> Phenol. 4-Hydroxybenzoate <=> Phenol + CO2 (R01238, EC 4.1.1.61). Catalysed by flavin prenyltransferase: ubiX (EZMO1_0911).
* S-(Hydroxymethyl)glutathione <=> S-Formylglutathione. S-(Hydroxymethyl)glutathione + NAD+ <=> S-Formylglutathione + NADH + H+ (R06983, EC 1.1.1.284). Catalysed by S-(hydroxymethyl)glutathione dehydrogenase / alcohol dehydrogenase: frmA (EZMO1_0269).
* S-Formylglutathione <=> Formate. S-Formylglutathione + H2O <=> Formate + Glutathione (R00527, EC 3.1.2.12). Catalysed by S-formylglutathione hydrolase: sfgH2 (EZMO1_0270), frmB (EZMO1_3326).
* L-Aspartate 4-semialdehyde <=> (2S,4S)-4-Hydroxy-2,3,4,5-tetrahydrodipicolinate. L-Aspartate 4-semialdehyde + Pyruvate <=> (2S,4S)-4-Hydroxy-2,3,4,5-tetrahydrodipicolinate + H2O (R10147, EC 4.3.3.7). Catalysed by 4-hydroxy-tetrahydrodipicolinate synthase: dapA (EZMO1_3056).
* 2-Oxohept-3-enedioate <=> 2,4-Dihydroxyhept-2-enedioate. 2-Oxohept-3-enedioate + H2O <=> 2,4-Dihydroxyhept-2-enedioate (R04132, EC 4.2.1.-). Catalysed by 2-oxo-hept-3-ene-1,7-dioate hydratase: hpaH (EZMO1_0442).
* 3-Hydroxypimeloyl-CoA <=> 3-Oxopimeloyl-CoA. 3-Hydroxypimeloyl-CoA + NAD+ <=> 3-Oxopimeloyl-CoA + NADH + H+ (R05305, EC 1.1.1.35). Catalysed by 3-hydroxyacyl-CoA dehydrogenase / enoyl-CoA hydratase / 3-hydroxybutyryl-CoA epimerase / enoyl-CoA isomerase: fadB.
* 3-Oxopimeloyl-CoA <=> Glutaryl-CoA. 3-Oxopimeloyl-CoA + CoA <=> Glutaryl-CoA + Acetyl-CoA (R05586, EC 2.3.1.16). Catalysed by acetyl-CoA acyltransferase: fadA, EZMO1_1304, fadI.
* Xanthine <=> Urate. Xanthine + NAD+ + H2O <=> Urate + NADH + H+ (R02103, EC 1.17.1.4). Catalysed by xanthine dehydrogenase molybdenum-binding subunit: xdhA (EZMO1_3721); xanthine dehydrogenase FAD-binding subunit: xdhB (EZMO1_3722).
* Ammonia <=> L-Glutamine. ATP + L-Glutamate + Ammonia <=> ADP + Orthophosphate + L-Glutamine (R00253, EC 6.3.1.2). Catalysed by glutamine synthetase: glnA1 (EZMO1_3501), glnA2 (EZMO1_4545).
* (S)-Ureidoglycine <=> (S)-Ureidoglycolate. (S)-Ureidoglycine + H2O <=> (S)-Ureidoglycolate + Ammonia (R05554, EC 3.5.3.26). Catalysed by (S)-ureidoglycine aminohydrolase: allE (EZMO1_3414).
* Dimethyl sulfide <=> Dimethyl sulfoxide. Dimethyl sulfide + Menaquinone + H2O <=> Dimethyl sulfoxide + Menaquinol (R09501, EC 1.8.5.3). Catalysed by anaerobic dimethyl sulfoxide reductase subunit A: dmsA (EZMO1_1764); anaerobic dimethyl sulfoxide reductase subunit B: dmsB (EZMO1_1765); anaerobic dimethyl sulfoxide reductase subunit C: dsmC (EZMO1_1766).
* 3'-Phosphoadenylyl sulfate <=> Adenylyl sulfate. 3'-Phosphoadenylyl sulfate + H2O <=> Adenylyl sulfate + Orthophosphate (R00508, EC 3.1.3.7). Catalysed by 3'(2'), 5'-bisphosphate nucleotidase: cysQ (EZMO1_4849).
* O-Succinyl-L-homoserine + Hydrogen sulfide <=> L-Homocysteine + Succinate (R01288, EC 2.5.1.-). Catalysed by O-succinylhomoserine sulfhydrylase: metZ (EZMO1_2769).
* Hydrogen sulfide <=> Sulfur. Hydrogen sulfide + NAD+ <=> Sulfur + NADH + H+ (R10419, EC 1.8.1.18). Catalysed by CoA-dependent NAD(P)H sulfur oxidoreductase: cdr1 (EZMO1_0812).
* Hydrogen sulfide <=> Sulfur. Hydrogen sulfide + NADP+ <=> Sulfur + NADPH + H+ (R10438, EC 1.8.1.18). Catalysed by CoA-dependent NAD(P)H sulfur oxidoreductase: cdr1.
* Thiosulfate <=> Sulfite. Thiosulfate + Cyanide ion <=> Sulfite + Thiocyanate (R01931, EC 2.8.1.1). Catalysed by thiosulfate/3-mercaptopyruvate sulfurtransferase: tst1 (EZMO1_0486), tst2 (EZMO1_1089), tst3 (EZMO1_1146), tst4 (EZMO1_3369), tst5 (EZMO1_4474).
* Carbamoyl phosphate <=> Ammonia + CO2. ATP + Ammonia + HCO3- <=> ADP + Carbamoyl phosphate + H2O (R00150, EC 2.7.2.2). Catalysed by carbamate kinase: arcC1 (EZMO1_3416), arcC2 (EZMO1_3577), arcC3 (EZMO1_3756).
* D-Glucose 1-phosphate <=> UDP-glucose. UTP + D-Glucose 1-phosphate <=> Diphosphate + UDP-glucose (R00289, EC 2.7.7.9). Catalysed by UTP--glucose-1-phosphate uridylyltransferase: ugp1 (EZMO1_2320), ugp2 (EZMO1_4827).
* UDP-glucose <=> UDP-glucuronate. UDP-glucose + H2O + 2 NAD+ <=> UDP-glucuronate + 2 NADH + 2 H+ (R00286, EC 1.1.1.22). Catalysed by UDPglucose 6-dehydrogenase: ugdH (EZMO1_4828).
* O-Phospho-L-serine <=> L-Serine. O-Phospho-L-serine + H2O <=> L-Serine + Orthophosphate (R00582, EC 3.1.3.3). Catalysed by phosphoserine phosphatase: serB (EZMO1_4875); phosphoserine / homoserine phosphotransferase: thrH (EZMO1_2380).
* Ethanol <=> Acetaldehyde. Ethanol + NAD+ <=> Acetaldehyde + NADH + H+ (R00754, EC 1.1.1.1). Catalysed by alcohol dehydrogenase: adh4 (EZMO1_1210); S-(hydroxymethyl)glutathione dehydrogenase / alcohol dehydrogenase: frmA; acetaldehyde dehydrogenase / alcohol dehydrogenase: adhE; alcohol dehydrogenase, propanol-preferring: adh1 (EZMO1_0271); alcohol dehydrogenase: adh2 (EZMO1_0374).
* D-Fructose 1-phosphate <=> Glycerone phosphate. D-Fructose 1-phosphate <=> Glycerone phosphate + D-Glyceraldehyde (R02568, EC 4.1.2.13). Catalysed by fructose-bisphosphate aldolase, class I: fba3; fructose-bisphosphate aldolase, class II: fba1, fba2.
* alpha-D-Glucose <=> beta-D-Glucose (R01602, EC 5.1.3.3). Catalysed by aldose 1-epimerase: galM (EZMO1_4650).
* beta-D-Glucose <=> beta-D-Glucose 6-phosphate. ATP + beta-D-Glucose <=> ADP + beta-D-Glucose 6-phosphate (R01600, EC 2.7.1.2). Catalysed by glucokinase: glk (EZMO1_0818).
* alpha-D-Glucose <=> alpha-D-Glucose 6-phosphate. ATP + alpha-D-Glucose <=> ADP + alpha-D-Glucose 6-phosphate (R01786, EC 2.7.1.2). Catalysed by glucokinase: glk.
* D-Glucose 1-phosphate <=> alpha-D-Glucose 6-phosphate (R00959, EC 5.4.2.2). Catalysed by phosphoglucomutase: pgm (EZMO1_1139).
* Butanal <=> Butanoyl-CoA. Butanal + CoA + NAD+ <=> Butanoyl-CoA + NADH + H+ (R01172, EC 1.2.1.10, 1.2.1.87). Catalysed by acetaldehyde dehydrogenase / alcohol dehydrogenase: adhE; acetaldehyde/propanal dehydrogenase: tesF.
* Butanoyl-CoA <=> Crotonoyl-CoA. Butanoyl-CoA + NAD+ <=> Crotonoyl-CoA + NADH + H+ (R01171, EC 1.3.1.44). Catalysed by enoyl-[acyl-carrier protein] reductase / trans-2-enoyl-CoA reductase (NAD+): fabV (EZMO1_1170).
* 2,4,6/3,5-Pentahydroxycyclohexanone <=> 3D-3,5/4-Trihydroxycyclohexane-1,2-dione. 2,4,6/3,5-Pentahydroxycyclohexanone <=> 3D-3,5/4-Trihydroxycyclohexane-1,2-dione + H2O (R02782, EC 4.2.1.44). Catalysed by inosose dehydratase: iolE (EZMO1_4440).
* Benzoyl phosphate <=> Benzoate. Benzoyl phosphate + H2O <=> Benzoate + Orthophosphate (R01421, EC 3.6.1.7). Catalysed by acylphosphatase: acyP (EZMO1_3103).
* Pyridoxamine <=> Pyridoxal. Pyridoxamine + H2O + Oxygen <=> Pyridoxal + Ammonia + Hydrogen peroxide (R01710, EC 1.4.3.5). Catalysed by pyridoxamine 5'-phosphate oxidase: pdxH (EZMO1_2339).
* Pyridoxine <=> Pyridoxal. Pyridoxine + Oxygen <=> Pyridoxal + Hydrogen peroxide (R01711, EC 1.4.3.5). Catalysed by pyridoxamine 5'-phosphate oxidase: pdxH.
* L-Homoserine <=> O-Phospho-L-homoserine. ATP + L-Homoserine <=> ADP + O-Phospho-L-homoserine (R01771, EC 2.7.1.39). Catalysed by phosphoserine / homoserine phosphotransferase: thrH; homoserine kinase type II: thrB2 (EZMO1_0075).
* O-Phospho-L-homoserine <=> L-Threonine. O-Phospho-L-homoserine + H2O <=> L-Threonine + Orthophosphate (R01466, EC 4.2.3.1). Catalysed by threonine synthase: thrC (EZMO1_1941).
* L-Homoserine <=> L-Aspartate 4-semialdehyde. L-Homoserine + NAD+ <=> L-Aspartate 4-semialdehyde + NADH + H+ (R01773, EC 1.1.1.3). Catalysed by homoserine dehydrogenase: dhoM (EZMO1_1942).
* L-Homoserine <=> L-Aspartate 4-semialdehyde. L-Homoserine + NADP+ <=> L-Aspartate 4-semialdehyde + NADPH + H+ (R01775, EC 1.1.1.3). Catalysed by homoserine dehydrogenase: dhoM.
* L-Homoserine <=> O-Succinyl-L-homoserine. Succinyl-CoA + L-Homoserine <=> CoA + O-Succinyl-L-homoserine (R01777, EC 2.3.1.46). Catalysed by homoserine O-acetyltransferase/O-succinyltransferase: metX (EZMO1_0412).
* Testosterone <=> Androstenedione. Testosterone + NAD+ <=> Androstenedione + NADH + H+ (R01836, EC 1.1.1.51). Catalysed by 3(or 17)beta-hydroxysteroid dehydrogenase: hsd (EZMO1_1333).
* Androstenedione <=> Androsta-1,4-diene-3,17-dione. Androstenedione + Acceptor <=> Androsta-1,4-diene-3,17-dione + Reduced acceptor (R09884, EC 1.3.99.4). Catalysed by 3-oxosteroid 1-dehydrogenase: tesH (EZMO1_1330).
* Androsta-1,4-diene-3,17-dione <=> 9alpha-Hydroxyandrosta-1,4-diene-3,17-dione. Androsta-1,4-diene-3,17-dione + 2 Reduced ferredoxin + 2 H+ + Oxygen <=> 9alpha-Hydroxyandrosta-1,4-diene-3,17-dione + 2 Oxidized ferredoxin + H2O (R09860, EC 1.14.15.30). Catalysed by 3-ketosteroid 9alpha-monooxygenase subunit B: kshB (EZMO1_1334).
* 3-Hydroxy-9,10-secoandrosta-1,3,5(10)-triene-9,17-dione <=> 3,4-Dihydroxy-9,10-secoandrosta-1,3,5(10)-triene-9,17-dione. 3-Hydroxy-9,10-secoandrosta-1,3,5(10)-triene-9,17-dione + Reduced FMN + Oxygen <=> 3,4-Dihydroxy-9,10-secoandrosta-1,3,5(10)-triene-9,17-dione + FMN + H2O (R09819, EC 1.14.14.12). Catalysed by 3-hydroxy-9,10-secoandrosta-1,3,5(10)-triene-9,17-dione monooxygenase: tesAA (EZMO1_1273).
* 3,4-Dihydroxy-9,10-secoandrosta-1,3,5(10)-triene-9,17-dione <=> 3-Hydroxy-5,9,17-trioxo-4,5:9,10-disecoandrosta-1(10),2-dien-4-oate. 3,4-Dihydroxy-9,10-secoandrosta-1,3,5(10)-triene-9,17-dione + Oxygen <=> 3-Hydroxy-5,9,17-trioxo-4,5:9,10-disecoandrosta-1(10),2-dien-4-oate (R04597, EC 1.13.11.25). Catalysed by 3,4-dihydroxy-9,10-secoandrosta-1,3,5(10)-triene-9,17-dione 4,5-dioxygenase: tesB (EZMO1_1285).
* Links 3-Hydroxy-5,9,17-trioxo-4,5:9,10-disecoandrosta-1(10),2-dien-4-oate and 3-[(3aS,4S,7aS)-7a-Methyl-1,5-dioxo-octahydro-1H-inden-4-yl]propanoate. 3-Hydroxy-5,9,17-trioxo-4,5:9,10-disecoandrosta-1(10),2-dien-4-oate + H2O <=> 3-[(3aS,4S,7aS)-7a-Methyl-1,5-dioxo-octahydro-1H-inden-4-yl]propanoate + (2Z,4Z)-2-Hydroxyhexa-2,4-dienoate (R09883, EC 3.7.1.17). Catalysed by 4,5:9,10-diseco-3-hydroxy-5,9,17-trioxoandrosta-1(10),2-diene-4-oate hydrolase: tesD (EZMO1_1316).
* 3-[(3aS,4S,7aS)-7a-Methyl-1,5-dioxo-octahydro-1H-inden-4-yl]propanoate <=> 3-[(3aS,4S,7aS)-7a-Methyl-1,5-dioxo-octahydro-1H-inden-4-yl]propanoyl-CoA. ATP + 3-[(3aS,4S,7aS)-7a-Methyl-1,5-dioxo-octahydro-1H-inden-4-yl]propanoate + CoA <=> AMP + Diphosphate + 3-[(3aS,4S,7aS)-7a-Methyl-1,5-dioxo-octahydro-1H-inden-4-yl]propanoyl-CoA (R10769, EC 6.2.1.41). Catalysed by HIP---CoA ligase: EZMO1_1276.
* 3-[(3aS,4S,7aS)-7a-Methyl-1,5-dioxo-octahydro-1H-inden-4-yl]propanoyl-CoA <=> 3-[(3aS,4S,5R,7aS)-5-Hydroxy-7a-methyl-1-oxooctahydro-1H-inden-4-yl]propanoyl-CoA (R13475, EC 1.1.-.-). Catalysed by hydroxylacyl dehydrogenase: fabG2 (EZMO1_1302).
* Testosterone <=> Androstenedione. Testosterone + NADP+ <=> Androstenedione + NADPH + H+ (R01838, EC 1.1.1.51). Catalysed by 3(or 17)beta-hydroxysteroid dehydrogenase: hsd.
* (S)-Lactate <=> Pyruvate. (S)-Lactate + NAD+ <=> Pyruvate + NADH + H+ (R00703, EC 1.1.1.27). Catalysed by L-lactate dehydrogenase: ldh (EZMO1_1072).
* 4-Hydroxyphenylacetate <=> 3,4-Dihydroxyphenylacetate. 4-Hydroxyphenylacetate + Oxygen + NADH + H+ <=> 3,4-Dihydroxyphenylacetate + NAD+ + H2O (R02698, EC 1.14.14.9). Catalysed by 4-hydroxyphenylacetate 3-monooxygenase: hpaB (EZMO1_0451).
* N-Succinyl-LL-2,6-diaminoheptanedioate <=> LL-2,6-Diaminoheptanedioate. N-Succinyl-LL-2,6-diaminoheptanedioate + H2O <=> Succinate + LL-2,6-Diaminoheptanedioate (R02734, EC 3.5.1.18). Catalysed by succinyl-diaminopimelate desuccinylase: dapE (EZMO1_3999).
* LL-2,6-Diaminoheptanedioate <=> meso-2,6-Diaminoheptanedioate (R02735, EC 5.1.1.7). Catalysed by diaminopimelate epimerase: dapF (EZMO1_4658).
* meso-2,6-Diaminoheptanedioate <=> L-Lysine. meso-2,6-Diaminoheptanedioate <=> L-Lysine + CO2 (R00451, EC 4.1.1.20). Catalysed by diaminopimelate decarboxylase: lysA1 (EZMO1_0454), lysA2 (EZMO1_4659).
* L-Fuculose <=> L-Fuculose 1-phosphate. ATP + L-Fuculose <=> ADP + L-Fuculose 1-phosphate (R03241, EC 2.7.1.51). Catalysed by L-fuculokinase: fucK (EZMO1_0743).
* L-Fuculose 1-phosphate <=> (S)-Lactaldehyde + Glycerone phosphate. L-Fuculose 1-phosphate <=> Glycerone phosphate + (S)-Lactaldehyde (R02262, EC 4.1.2.17). Catalysed by L-fuculose-phosphate aldolase: fucA (EZMO1_0741).
* 2-Carboxy-2,5-dihydro-5-oxofuran-2-acetate <=> 3-Carboxy-cis,cis-muconate (R03307, EC 5.5.1.2). Catalysed by 3-carboxy-cis,cis-muconate cycloisomerase: pcaB (EZMO1_3435).
* Geranoyl-CoA <=> 3-(4-Methylpent-3-en-1-yl)pent-2-enedioyl-CoA. ATP + Geranoyl-CoA + HCO3- <=> ADP + Orthophosphate + 3-(4-Methylpent-3-en-1-yl)pent-2-enedioyl-CoA (R03494, EC 6.4.1.5). Catalysed by geranyl-CoA carboxylase alpha subunit: atuF (EZMO1_3983); geranyl-CoA carboxylase beta subunit: atuC (EZMO1_3987).
* 3-(4-Methylpent-3-en-1-yl)pent-2-enedioyl-CoA <=> 3-Hydroxy-3-(4-methylpent-3-en-1-yl)glutaryl-CoA. 3-Hydroxy-3-(4-methylpent-3-en-1-yl)glutaryl-CoA <=> 3-(4-Methylpent-3-en-1-yl)pent-2-enedioyl-CoA + H2O (R03493, EC 4.2.1.57). Catalysed by isohexenylglutaconyl-CoA hydratase: atuE (EZMO1_3984).
* 7-Methyl-3-oxo-6-octenoyl-CoA <=> 5-Methylhex-4-enoyl-CoA + Acetyl-CoA. 7-Methyl-3-oxo-6-octenoyl-CoA + CoA <=> 5-Methylhex-4-enoyl-CoA + Acetyl-CoA (R08091, EC 2.3.1.16). Catalysed by acetyl-CoA acyltransferase: fadA, EZMO1_1304, fadI.
* (2E)-5-Methylhexa-2,4-dienoyl-CoA <=> 3-Hydroxy-5-methylhex-4-enoyl-CoA. (2E)-5-Methylhexa-2,4-dienoyl-CoA + H2O <=> 3-Hydroxy-5-methylhex-4-enoyl-CoA (R08093, EC 4.2.1.17). Catalysed by 3-hydroxyacyl-CoA dehydrogenase / enoyl-CoA hydratase / 3-hydroxybutyryl-CoA epimerase / enoyl-CoA isomerase: fadB.
* 3-Hydroxy-5-methylhex-4-enoyl-CoA <=> 5-Methyl-3-oxo-4-hexenoyl-CoA. 3-Hydroxy-5-methylhex-4-enoyl-CoA + NAD+ <=> 5-Methyl-3-oxo-4-hexenoyl-CoA + NADH + H+ (R08094, EC 1.1.1.35). Catalysed by 3-hydroxyacyl-CoA dehydrogenase / enoyl-CoA hydratase / 3-hydroxybutyryl-CoA epimerase / enoyl-CoA isomerase: fadB.
* 5-Methyl-3-oxo-4-hexenoyl-CoA <=> 3-Methylcrotonyl-CoA. 5-Methyl-3-oxo-4-hexenoyl-CoA + CoA <=> 3-Methylcrotonyl-CoA + Acetyl-CoA (R08095, EC 2.3.1.16). Catalysed by acetyl-CoA acyltransferase: fadA, EZMO1_1304, fadI.
* O-Phospho-L-serine <=> 3-Phosphonooxypyruvate. O-Phospho-L-serine + 2-Oxoglutarate <=> 3-Phosphonooxypyruvate + L-Glutamate (R04173, EC 2.6.1.52). Catalysed by phosphoserine aminotransferase: serC (EZMO1_2735).
* 2,3,4,5-Tetrahydrodipicolinate <=> (2S,4S)-4-Hydroxy-2,3,4,5-tetrahydrodipicolinate. 2,3,4,5-Tetrahydrodipicolinate + NAD+ + H2O <=> (2S,4S)-4-Hydroxy-2,3,4,5-tetrahydrodipicolinate + NADH + H+ (R04198, EC 1.17.1.8). Catalysed by 4-hydroxy-tetrahydrodipicolinate reductase: dapB (EZMO1_4293).
* 2,3,4,5-Tetrahydrodipicolinate <=> (2S,4S)-4-Hydroxy-2,3,4,5-tetrahydrodipicolinate. 2,3,4,5-Tetrahydrodipicolinate + NADP+ + H2O <=> (2S,4S)-4-Hydroxy-2,3,4,5-tetrahydrodipicolinate + NADPH + H+ (R04199, EC 1.17.1.8). Catalysed by 4-hydroxy-tetrahydrodipicolinate reductase: dapB.
* 2,3,4,5-Tetrahydrodipicolinate <=> N-Succinyl-2-L-amino-6-oxoheptanedioate. Succinyl-CoA + 2,3,4,5-Tetrahydrodipicolinate + H2O <=> CoA + N-Succinyl-2-L-amino-6-oxoheptanedioate (R04365, EC 2.3.1.117). Catalysed by 2,3,4,5-tetrahydropyridine-2,6-dicarboxylate N-succinyltransferase: dapD (EZMO1_1240).
* N-Succinyl-LL-2,6-diaminoheptanedioate <=> N-Succinyl-2-L-amino-6-oxoheptanedioate. N-Succinyl-LL-2,6-diaminoheptanedioate + 2-Oxoglutarate <=> N-Succinyl-2-L-amino-6-oxoheptanedioate + L-Glutamate (R04475, EC 2.6.1.17). Catalysed by acetylornithine/N-succinyldiaminopimelate aminotransferase: argD (EZMO1_1016).
* trans-3-Chloro-2-propene-1-ol <=> trans-3-Chloroallyl aldehyde. trans-3-Chloro-2-propene-1-ol + NAD+ <=> trans-3-Chloroallyl aldehyde + NADH + H+ (R05233, EC 1.1.1.1). Catalysed by alcohol dehydrogenase: adh4; S-(hydroxymethyl)glutathione dehydrogenase / alcohol dehydrogenase: frmA; acetaldehyde dehydrogenase / alcohol dehydrogenase: adhE; alcohol dehydrogenase, propanol-preferring: adh1; alcohol dehydrogenase: adh2.
* cis-3-Chloro-2-propene-1-ol <=> cis-3-Chloroallyl aldehyde. cis-3-Chloro-2-propene-1-ol + NAD+ <=> cis-3-Chloroallyl aldehyde + NADH + H+ (R05234, EC 1.1.1.1). Catalysed by alcohol dehydrogenase: adh4; S-(hydroxymethyl)glutathione dehydrogenase / alcohol dehydrogenase: frmA; acetaldehyde dehydrogenase / alcohol dehydrogenase: adhE; alcohol dehydrogenase, propanol-preferring: adh1; alcohol dehydrogenase: adh2.
* Benzoylacetyl-CoA <=> Benzoyl-CoA. Benzoylacetyl-CoA + CoA <=> Benzoyl-CoA + Acetyl-CoA (R05506, EC 2.3.1.16). Catalysed by acetyl-CoA acyltransferase: fadA, EZMO1_1304, fadI.
* 1-Hydroxymethylnaphthalene <=> 1-Naphthaldehyde. 1-Hydroxymethylnaphthalene + NAD+ <=> 1-Naphthaldehyde + NADH + H+ (R06917, EC 1.1.1.1). Catalysed by alcohol dehydrogenase: adh4; S-(hydroxymethyl)glutathione dehydrogenase / alcohol dehydrogenase: frmA; acetaldehyde dehydrogenase / alcohol dehydrogenase: adhE; alcohol dehydrogenase, propanol-preferring: adh1; alcohol dehydrogenase: adh2.
* (2-Naphthyl)methanol <=> 2-Naphthaldehyde. (2-Naphthyl)methanol + NAD+ <=> 2-Naphthaldehyde + NADH + H+ (R06927, EC 1.1.1.1). Catalysed by alcohol dehydrogenase: adh4; S-(hydroxymethyl)glutathione dehydrogenase / alcohol dehydrogenase: frmA; acetaldehyde dehydrogenase / alcohol dehydrogenase: adhE; alcohol dehydrogenase, propanol-preferring: adh1; alcohol dehydrogenase: adh2.
* Trinitrotoluene <=> 4-Hydroxylamino-2,6-dinitrotoluene. Trinitrotoluene + 2 NADPH + 2 H+ <=> 4-Hydroxylamino-2,6-dinitrotoluene + 2 NADP+ + H2O (R08014, EC 1.-.-.-). Catalysed by nitroreductase / dihydropteridine reductase: nfnB (EZMO1_0939).
* 2,4-Diamino-6-nitrotoluene <=> 2,4-Diamino-6-hydroxylaminotoluene (R08034, EC 1.2.7.1). Catalysed by pyruvate ferredoxin oxidoreductase alpha subunit: porA; pyruvate ferredoxin oxidoreductase beta subunit: porB; pyruvate ferredoxin oxidoreductase gamma subunit: porC.
* Trinitrotoluene <=> 4-Hydroxylamino-2,6-dinitrotoluene. Trinitrotoluene + 2 NADH + 2 H+ <=> 4-Hydroxylamino-2,6-dinitrotoluene + 2 NAD+ + H2O (R08017, EC 1.-.-.-). Catalysed by nitroreductase / dihydropteridine reductase: nfnB.
* Trinitrotoluene <=> 2-Hydroxylamino-4,6-dinitrotoluene. Trinitrotoluene + 2 NADH + 2 H+ <=> 2-Hydroxylamino-4,6-dinitrotoluene + 2 NAD+ + H2O (R08042, EC 1.-.-.-). Catalysed by nitroreductase / dihydropteridine reductase: nfnB.
* Citronellyl-CoA <=> Geranoyl-CoA. Citronellyl-CoA + Acceptor <=> Geranoyl-CoA + Reduced acceptor (R08089, EC 1.3.99.-). Catalysed by citronellyl-CoA dehydrogenase: atuD (EZMO1_3985).
* Cholesterol <=> Cholest-4-en-3-one. Cholesterol + NAD+ <=> Cholest-4-en-3-one + NADH + H+ (R09920, EC 1.1.1.145, 5.3.3.1). Catalysed by 3beta-hydroxy-Delta5-steroid dehydrogenase / steroid Delta-isomerase: nsdHL (EZMO1_1200).
* Epiandrosterone <=> 5alpha-Androstane-3,17-dione. Epiandrosterone + NAD+ <=> 5alpha-Androstane-3,17-dione + NADH + H+ (R09956, EC 1.1.1.51). Catalysed by 3(or 17)beta-hydroxysteroid dehydrogenase: hsd.
* 5alpha-Androstane-3,17-dione <=> Androstenedione. 5alpha-Androstane-3,17-dione + Acceptor <=> Androstenedione + Reduced acceptor (R01834, EC 1.3.99.5). Catalysed by 3-oxo-5alpha-steroid 4-dehydrogenase: tesI (EZMO1_1275).
* Dehydroepiandrosterone <=> 5-Androstene-3,17-dione. Dehydroepiandrosterone + NAD+ <=> 5-Androstene-3,17-dione + NADH + H+ (R09957, EC 1.1.1.51). Catalysed by 3(or 17)beta-hydroxysteroid dehydrogenase: hsd.
* 5-Androstene-3,17-dione <=> Androstenedione (R09955, EC 5.3.3.1). Catalysed by steroid Delta-isomerase: sdiS (EZMO1_1305).
* 3,24-Dioxocholest-4-en-26-oyl-CoA <=> 3-Oxochol-4-en-24-oyl-CoA. 3,24-Dioxocholest-4-en-26-oyl-CoA + CoA <=> 3-Oxochol-4-en-24-oyl-CoA + Propanoyl-CoA (R13467, EC 2.3.1.16). Catalysed by acetyl-CoA acyltransferase: fadA, EZMO1_1304, fadI.
* 3,22-Dioxochol-4-en-24-oyl-CoA <=> 3-Oxopregnene-20-carboxyl-CoA. 3,22-Dioxochol-4-en-24-oyl-CoA + CoA <=> 3-Oxopregnene-20-carboxyl-CoA + Acetyl-CoA (R13471, EC 2.3.1.16). Catalysed by acetyl-CoA acyltransferase: fadA, EZMO1_1304, fadI.
* (2E)-3-[(3aS,4S,5R,7aS)-5-Hydroxy-7a-methyl-1-oxooctahydro-1H-inden-4-yl]prop-2-enoyl-CoA <=> 3-[(3aS,4S,5R,7aS)-5-Hydroxy-7a-methyl-1-oxooctahydro-1H-inden-4-yl]-3-hydroxypropanoyl-CoA. (2E)-3-[(3aS,4S,5R,7aS)-5-Hydroxy-7a-methyl-1-oxooctahydro-1H-inden-4-yl]prop-2-enoyl-CoA + H2O <=> 3-[(3aS,4S,5R,7aS)-5-Hydroxy-7a-methyl-1-oxooctahydro-1H-inden-4-yl]-3-hydroxypropanoyl-CoA (R13477, EC 4.2.1.-). Catalysed by enoyl-CoA hydratase: EZMO1_1303.
* 3-[(3aS,4S,5R,7aS)-5-Hydroxy-7a-methyl-1-oxooctahydro-1H-inden-4-yl]-3-oxopropanoyl-CoA <=> (3aS,4S,5R,7aS)-5-Hydroxy-7a-methyl-1-oxooctahydro-1H-indene-4-carboxyl-CoA + Acetyl-CoA. 3-[(3aS,4S,5R,7aS)-5-Hydroxy-7a-methyl-1-oxooctahydro-1H-inden-4-yl]-3-oxopropanoyl-CoA + CoA <=> (3aS,4S,5R,7aS)-5-Hydroxy-7a-methyl-1-oxooctahydro-1H-indene-4-carboxyl-CoA + Acetyl-CoA (R13479, EC 2.3.1.16). Catalysed by acetyl-CoA acyltransferase: fadA, EZMO1_1304, fadI.
* (3aS,4S,5R,7aS)-5-Hydroxy-7a-methyl-1-oxooctahydro-1H-indene-4-carboxyl-CoA <=> (7aS)-7a-Methyl-1,5-dioxo-2,3,5,6,7,7a-hexahydro-1H-indene-4-carboxyl-CoA (R13480). Catalysed by hydroxylacyl dehydrogenase: fabG2; acyl-CoA dehydrogenase: npd1 (EZMO1_1289).
* (3R)-2-(2-carboxyethyl)-3-methyl-6-oxocyclohex-1-ene-1-carboxyl-CoA <=> 9-Carboxy-6-methyl-3,7-dioxononanoyl-CoA. (3R)-2-(2-carboxyethyl)-3-methyl-6-oxocyclohex-1-ene-1-carboxyl-CoA + H2O <=> 9-Carboxy-6-methyl-3,7-dioxononanoyl-CoA (R13482, EC 4.1.-.-). Catalysed by COCHEA-CoA hydrolase alpha subunit: atoD (EZMO1_1286); COCHEA-CoA hydrolase beta subunit: atoA (EZMO1_1287).
* 9-Carboxy-6-methyl-3,7-dioxononanoyl-CoA <=> 7-Carboxy-4-methyl-5-oxoheptanoyl-CoA. 9-Carboxy-6-methyl-3,7-dioxononanoyl-CoA + CoA <=> 7-Carboxy-4-methyl-5-oxoheptanoyl-CoA + Acetyl-CoA (R13483, EC 2.3.1.16). Catalysed by acetyl-CoA acyltransferase: fadA, EZMO1_1304, fadI.

Other genes on the map
* fucU (EZMO1_0744): L-fucose mutarotase [K02431; EC 5.1.3.29]
* fdx (EZMO1_1889): ferredoxin, 2Fe-2S [K04755]
* EZMO1_1300: acyl-CoA dehydrogenase [K28221; EC 1.3.99.-]
* caiD (EZMO1_1290): HIEC-CoA hydrolase [K28227; EC 4.1.-.-]
* paaF (EZMO1_1288): enoyl-CoA hydratase [K28232; EC 4.2.1.-]

Modules complete in this genome
* Pentose phosphate pathway, non-oxidative phase, fructose-6P => ribose-5P (M00007)
* Homoprotocatechuate degradation, homoprotocatechuate => 2-oxohept-3-enedioate (M00533)
* Dissimilatory nitrate reduction, nitrate => ammonia (M00530)
* Phosphate acetyltransferase-acetate kinase pathway, acetyl-CoA => acetate (M00579)
* CAM (Crassulacean acid metabolism), dark (M00168)
* Methylcitrate cycle (M00982)
* Sulfur reduction, sulfur => sulfide (M00986)

Related pathways
* Glycolysis / Gluconeogenesis; Citrate cycle (TCA cycle); Pentose phosphate pathway; Fructose and mannose metabolism; Purine metabolism; Glycine, serine and threonine metabolism; Lysine biosynthesis; Lysine degradation; Tyrosine metabolism; Phenylalanine metabolism; Benzoate degradation; Inositol phosphate metabolism; Pyruvate metabolism; Dioxin degradation; Xylene degradation; Chloroalkane and chloroalkene degradation; Naphthalene degradation; Aminobenzoate degradation; Glyoxylate and dicarboxylate metabolism; Nitrotoluene degradation; Styrene degradation; Methane metabolism; Vitamin B6 metabolism; Nicotinate and nicotinamide metabolism; Pinene, camphor and geraniol degradation; Nitrogen metabolism; Sulfur metabolism; Caprolactam degradation; Steroid degradation
